agita_genomic (mishakula-group/Dechloromonas_agitata_GSM): Methionine Metabolism
Organism: an organism or community that the file does not name
11 reactions and 9 genes.
The model file names no subsystems; reactions are grouped by the subsystem or pathway that their identifiers have in BiGG, VMH, KEGG or MetaCyc, so a group may be only a fragment of its pathway.

reaction | equation | compartment | EC | gene rule | PMID
O-acetyl-L-homoserine:hydrogen sulfide S-(3-amino-3-carboxypropyl)transferase | O-Acetyl-L-homoserine0 [agitata_c] + H2S0 [agitata_c] + 0.01 agitata_AHHST_agitata_c upper bound [fraction_reaction] → Acetate0 [agitata_c] + Homocysteine0 [agitata_c] | several | 2.5.1.49 | agitata_NZ_KI912532_1_3148521_3149789 or agitata_NZ_KI912532_1_90065_88902 | -
5-Methyltetrahydrofolate:L-homocysteine S-methyltransferase | 5-Methyltetrahydrofolate0 [agitata_c] + Homocysteine0 [agitata_c] + 0.01 agitata_METS_agitata_c upper bound [fraction_reaction] → L-Methionine0 [agitata_c] + Tetrahydrofolate0 [agitata_c] | several | 2.1.1.13 | agitata_NZ_KI912532_1_830171_833677 | -
ATP:L-methionine S-adenosyltransferase | ATP0 [agitata_c] + H2O0 [agitata_c] + L-Methionine0 [agitata_c] + 0.01 agitata_MATm_agitata_c upper bound [fraction_reaction] → S-Adenosyl-L-methionine0 [agitata_c] + H+0 [agitata_c] + Phosphate0 [agitata_c] + PPi0 [agitata_c] | several | 2.5.1.6, 2.4.2.13 | agitata_NZ_KI912532_1_660036_661193 | -
S-adenosyl-L-methionine methylthioadenosine-lyase (1-aminocyclopropane-1-carboxylate-forming) | S-Adenosyl-L-methionine0 [agitata_c] + 0.01 agitata_ACPCS_agitata_c upper bound [fraction_reaction] ⇌ 1-Aminocyclopropane-1arboxylate0 [agitata_c] + 5-Methylthioadenosine0 [agitata_c] + H+0 [agitata_c] + 0.01 agitata_ACPCS_agitata_c lower bound [fraction_reaction] | several | 4.4.1.14 | agitata_NZ_KI912532_1_1822284_1823429 | -
L-methionine methanethiol-lyase (deaminating;2-oxobutanoate-forming) | H2O0 [agitata_c] + L-Methionine0 [agitata_c] + 0.01 agitata_METGL_agitata_c upper bound [fraction_reaction] → 2-Oxobutyrate0 [agitata_c] + MTTL0 [agitata_c] + NH30 [agitata_c] | several | 4.4.1.11 | agitata_NZ_KI912532_1_3148536_3149792 or agitata_NZ_KI912532_1_89993_88911 | -
O-acetyl-L-homoserine:methanethiol 3-amino-3-carboxypropyltransferase | O-Acetyl-L-homoserine0 [agitata_c] + MTTL0 [agitata_c] + 0.01 agitata_AHSERL_agitata_c upper bound [fraction_reaction] → Acetate0 [agitata_c] + H+0 [agitata_c] + L-Methionine0 [agitata_c] | several | 2.5.1.49 | agitata_NZ_KI912532_1_3148521_3149789 or agitata_NZ_KI912532_1_90065_88902 | -
R07396 | 4-methylthio 2-oxobutyrate0 [agitata_c] + L-Glutamate0 [agitata_c] + 0.01 agitata_ARAT_agitata_c upper bound [fraction_reaction] ⇌ 2-Oxoglutarate0 [agitata_c] + L-Methionine0 [agitata_c] + 0.01 agitata_ARAT_agitata_c lower bound [fraction_reaction] | several | 2.6.1.57 | agitata_NZ_KI912532_1_2686672_2685488 | -
5-Methyltetrahydropteroyltri-L-glutamate:L-homocysteine S-methyltransferase | Homocysteine0 [agitata_c] + 5-Methyltetrahydropteroyltri-L-glutamate0 [agitata_c] + 0.01 agitata_MHPGLUT_agitata_c upper bound [fraction_reaction] → Tetrahydropteroyltri-L-glutamate0 [agitata_c] + L-Methionine0 [agitata_c] | several | 2.1.1.14 | - | -
O4-succinyl-L-homoserine:hydrogen sulfide S-(3-amino-3-carboxypropyl)transferase | H2S0 [agitata_c] + O-Succinyl-L-homoserine0 [agitata_c] + 0.01 agitata_SHSL2_agitata_c upper bound [fraction_reaction] ⇌ Homocysteine0 [agitata_c] + Succinate0 [agitata_c] + 0.01 agitata_SHSL2_agitata_c lower bound [fraction_reaction] | several | 2.5.1.48 | agitata_NZ_KI912532_1_90065_88902 | -
S-Adenosyl-L-homocysteine hydrolase | S-Adenosyl-homocysteine0 [agitata_c] + H2O0 [agitata_c] + 0.01 agitata_ADSHm_agitata_c upper bound [fraction_reaction] ⇌ Adenosine0 [agitata_c] + Homocysteine0 [agitata_c] + 0.01 agitata_ADSHm_agitata_c lower bound [fraction_reaction] | several | - | - | -
Succinyl-CoA:L-homoserine O-succinyltransferase | L-Homoserine0 [agitata_c] + Succinyl-CoA0 [agitata_c] + 0.01 agitata_HSST_agitata_c upper bound [fraction_reaction] → CoA0 [agitata_c] + O-Succinyl-L-homoserine0 [agitata_c] | several | 2.3.1.46 | agitata_NZ_KI912532_1_716283_717401 | -